Gut microbiome atlas model msp_0878: One carbon pool by folate
Organism: Bifidobacterium gallinarum == saeculare  (metagenomic species pangenome msp_0878)
14 reactions.
The model file names no subsystems; reactions are grouped by the subsystem or pathway that their identifiers have in BiGG, VMH, KEGG or MetaCyc, so a group may be only a fragment of its pathway.

reaction | equation | compartment | EC | gene rule | PMID
rxn00684: 5,6,7,8-Tetrahydrofolate:NAD+ oxidoreductase | NADH + H+ + Dihydrofolate → NAD + Tetrahydrofolate | cytosol | 1.5.1.3 | - | -
rxn00690: Formate:tetrahydrofolate ligase (ADP-forming) | ATP + Formate + Tetrahydrofolate → ADP + Phosphate + 10-Formyltetrahydrofolate | cytosol | 3.5.4.9, 6.3.4.3 | - | -
rxn01211: 5,10-Methenyltetrahydrofolate 5-hydrolase(decyclizing) | H2O + 5-10-Methenyltetrahydrofolate ⇌ H+ + 10-Formyltetrahydrofolate | cytosol | 3.5.4.9, 6.3.4.3 | - | -
rxn06538: 10-Formyltetrahydrofolate:L-methionyl-tRNA N-formyltransferase | 10-Formyltetrahydrofolate + L-Methionyl-tRNA → H+ + Tetrahydrofolate + N-Formylmethionyl-tRNA | cytosol | 2.1.2.9 | - | -
rxn12649: dihydrofolate reductase | 2 NADP + Tetrahydrofolate → 2 NADPH + 2 H+ + Folate | cytosol | 1.5.1.3 | - | -
rxn14120: 5,6,7,8-Tetrahydrofolate:NAD+ oxidoreductase | 2 NAD + Tetrahydrofolate ⇌ 2 NADH + 2 H+ + Folate | cytosol | 1.5.1.3 | - | -
rxn00686: 5,6,7,8-Tetrahydrofolate:NADP+ oxidoreductase | NADPH + H+ + Dihydrofolate → NADP + Tetrahydrofolate | cytosol | 1.5.1.3 | - | -
rxn00907: 5,10-methylenetetrahydrofolate:NADP+ oxidoreductase | NADP + 5-10-Methylenetetrahydrofolate ⇌ NADPH + 5-10-Methenyltetrahydrofolate | cytosol | 1.5.1.5 | - | -
rxn03005 | H2O + 5-10-Methenyltetrahydrofolate + GAR → 2 H+ + Tetrahydrofolate + N-Formyl-GAR | cytosol | 2.1.2.2 | - | -
rxn00910: 5-methyltetrahydrofolate:NADP+ oxidoreductase | NADPH + H+ + 5-10-Methylenetetrahydrofolate → NADP + 5-Methyltetrahydrofolate | cytosol | 1.5.1.20, 1.7.99.5 | - | -
rxn01601: Dihydrofolate:NAD+ oxidoreductase | NAD + Dihydrofolate → NADH + H+ + Folate | cytosol | 1.5.1.3 | - | -
rxn01602: Dihydrofolate:NADP+ oxidoreductase | NADP + Dihydrofolate → NADPH + H+ + Folate | cytosol | 1.5.1.3 | - | -
rxn01653: 5-Formyltetrahydrofolate cyclo-ligase (ADP-forming) | ATP + 5-Formyltetrahydrofolate → ADP + Phosphate + 5-10-Methenyltetrahydrofolate | cytosol | 6.3.3.2 | - | -
rxn04954: 5-methyltetrahydrofolate:NAD+ oxidoreductase | NADH + H+ + 5-10-Methylenetetrahydrofolate → NAD + 5-Methyltetrahydrofolate | cytosol | 1.5.1.20 | - | -